One subsystem of Path2Models BMID000000140820, a genome-scale metabolic model of Coxiella burnetii (strain CbuK_Q154): 4 reactions and 2 genes.
The model assigns no subsystems; reactions are grouped by the KEGG pathway of their KEGG reaction, so a group may be only a fragment of its pathway. Arrows are two-way because the pipeline did not curate directions.

- 2 5'-deoxyadenosine + 2 L-methionine zwitterion + a [lipoyl-carrier protein] N6-lipoyl-L-lysine <=> 2 S-adenosyl-L-methionine + Protein N6-(octanoyl)lysine + 2 a sulfur acceptor in the intracellular. protein N6-(octanoyl)lysine:sulfur sulfurtransferase (EC 2.8.1.8), encoded by CbuK_1127.
- apoprotein + octanoyl-[acyl-carrier protein] <=> Protein N6-(octanoyl)lysine + holo-[acyl-carrier protein] in the intracellular. octanoyl-[acp]:protein N6-octanoyltransferase (EC 2.3.1.181), encoded by CbuK_1126.
- holo-[acyl-carrier protein] + a [lipoyl-carrier protein] N6-lipoyl-L-lysine <=> Lipoyl-[acp] + apoprotein in the intracellular. lipoyl-[acp]:protein N6-lipoyltransferase (EC 2.3.1.181), encoded by CbuK_1126.
- 2 5'-deoxyadenosine + 2 L-methionine zwitterion + Lipoyl-[acp] <=> 2 S-adenosyl-L-methionine + 2 a sulfur acceptor + octanoyl-[acyl-carrier protein] in the intracellular. octanoyl-[acp]:sulfur sulfurtransferase (EC 2.8.1.8), encoded by CbuK_1127.

Genes: CbuK_1127, CbuK_1126

Subsystem: Lipoic acid metabolism